One subsystem of Path2Models BMID000000140330, a genome-scale metabolic model of Nostoc sp. (strain PCC 7120 / UTEX 2576): 3 reactions and 2 genes.
The model assigns no subsystems; reactions are grouped by the KEGG pathway of their KEGG reaction, so a group may be only a fragment of its pathway. Arrows are two-way because the pipeline did not curate directions.

1. L-Leucine:2-oxoglutarate aminotransferase, EC 2.6.1.42, 2.6.1.6, 2.6.1.67
   4-methyl-2-oxopentanoate + L-glutamate <-> L-leucine zwitterion + 2-oxoglutarate  (intracellular)
   Genes: all0426

2. L-Valine:2-oxoglutarate aminotransferase, EC 2.6.1.42, 2.6.1.6
   3-methyl-2-oxobutanoate + L-glutamate <-> L-valine zwitterion + 2-oxoglutarate  (intracellular)
   Genes: all0426 or alr2811

3. L-Isoleucine:2-oxoglutarate aminotransferase, EC 2.6.1.42, 2.6.1.67
   2-oxoglutarate + L-isoleucine zwitterion <-> (S)-3-methyl-2-oxovalerate + L-glutamate  (intracellular)
   Genes: all0426

Genes: all0426, alr2811

Subsystem: Glucosinolate biosynthesis